Glutamicibacter_sp_S1_bc1_testmultiplegenomes (TheMEMOLab/SalmonMicrobialGenomeAtlas_SMGA): Pyrimidine catabolism
Organism: an organism or community that the file does not name
14 reactions and 12 genes.

reaction | equation | compartment | EC | gene rule | PMID
2DOHMC5DPT: ATP:2-deoxy-5-hydroxymethylcytidine-5-diphosphate phosphotransferase | 2-Deoxy-5-hydroxymethylcytidine-5-diphosphate + ATP <=> 2-Deoxy-5-hydroxymethylcytidine-5-triphosphate + ADP | cytosol | - | Glutamicibacter_sp._S1_bc1__testmultiplegenomes.RAST.CDS.277 | -
CSND: Cytosine Deaminase | cytosine + H2O + H+ => Ammonium + uracil | cytosol | 3.5.4.1 | Glutamicibacter_sp._S1_bc1__testmultiplegenomes.RAST.CDS.1684 | -
DCTPAH: dCTP aminohydrolase (dUMP-forming) | dCTP + 2 H2O => dUMP + Ammonium + Diphosphate | cytosol | - | Glutamicibacter_sp._S1_bc1__testmultiplegenomes.RAST.CDS.986 | -
NTD1: 5-Nucleotidase (dUMP) | dUMP + H2O => Deoxyuridine + phosphate | cytosol | 3.1.3.5, 3.1.3.89 | (Glutamicibacter_sp._S1_bc1__testmultiplegenomes.RAST.CDS.2479 or Glutamicibacter_sp._S1_bc1__testmultiplegenomes.RAST.CDS.2269) or (Glutamicibacter_sp._S1_bc1__testmultiplegenomes.RAST.CDS.2727 or Glutamicibacter_sp._S1_bc1__testmultiplegenomes.RAST.CDS.911) | -
DUTPDP: DUTP Diphosphatase | dUTP + H2O => dUMP + H+ + Diphosphate | cytosol | 3.6.1.-, 3.6.1.23, 3.6.1.9 | Glutamicibacter_sp._S1_bc1__testmultiplegenomes.RAST.CDS.467 | -
MCSNAH1r: 5-Methylcytosine aminohydrolase | 5-Methylcytosine + H2O + H+ => Ammonium + Thymine | cytosol | - | Glutamicibacter_sp._S1_bc1__testmultiplegenomes.RAST.CDS.1684 | -
TMDPP: Thymidine Phosphorylase | phosphate + Thymidine <=> 2-Deoxy-D-ribose 1-phosphate + Thymine | cytosol | 2.4.2.2, 2.4.2.4 | Glutamicibacter_sp._S1_bc1__testmultiplegenomes.RAST.CDS.2717 | -
NTD3: 5-Nucleotidase (dCMP) | dCMP + H2O => Deoxycytidine + phosphate | cytosol | 3.1.3.5, 3.1.3.89 | (Glutamicibacter_sp._S1_bc1__testmultiplegenomes.RAST.CDS.2479 or Glutamicibacter_sp._S1_bc1__testmultiplegenomes.RAST.CDS.2269) or (Glutamicibacter_sp._S1_bc1__testmultiplegenomes.RAST.CDS.2727 or Glutamicibacter_sp._S1_bc1__testmultiplegenomes.RAST.CDS.911) | -
DCYTD: Deoxycytidine Deaminase | Deoxycytidine + H2O + H+ => Deoxyuridine + Ammonium | cytosol | 3.5.4.5 | Glutamicibacter_sp._S1_bc1__testmultiplegenomes.RAST.CDS.3268 or Glutamicibacter_sp._S1_bc1__testmultiplegenomes.RAST.CDS.2716 | -
NTD4: 5-Nucleotidase (CMP) | CMP + H2O => Cytidine + phosphate | cytosol | 3.1.3.5, 3.1.3.91 | (Glutamicibacter_sp._S1_bc1__testmultiplegenomes.RAST.CDS.911 or Glutamicibacter_sp._S1_bc1__testmultiplegenomes.RAST.CDS.2727) or (Glutamicibacter_sp._S1_bc1__testmultiplegenomes.RAST.CDS.2479 or Glutamicibacter_sp._S1_bc1__testmultiplegenomes.RAST.CDS.2269) | -
CYTD: Cytidine Deaminase | Cytidine + H2O + H+ => Ammonium + Uridine | cytosol | 3.5.4.5 | Glutamicibacter_sp._S1_bc1__testmultiplegenomes.RAST.CDS.2716 or Glutamicibacter_sp._S1_bc1__testmultiplegenomes.RAST.CDS.3268 | -
NTD5: 5-Nucleotidase (dTMP) | dTMP + H2O => phosphate + Thymidine | cytosol | 3.1.3.35, 3.1.3.5, 3.1.3.89 | (Glutamicibacter_sp._S1_bc1__testmultiplegenomes.RAST.CDS.911 or Glutamicibacter_sp._S1_bc1__testmultiplegenomes.RAST.CDS.2727) or (Glutamicibacter_sp._S1_bc1__testmultiplegenomes.RAST.CDS.2269 or Glutamicibacter_sp._S1_bc1__testmultiplegenomes.RAST.CDS.2479) | -
UP4GH: P1,P4-Bis(5-nucleosyl)-tetraphosphate nucleotidohydrolase | H2O + P1,P4-Bis(5-uridyl) tetraphosphate; UppppU <=> 2 H+ + UMP + UTP | cytosol | - | Glutamicibacter_sp._S1_bc1__testmultiplegenomes.RAST.CDS.847 | -
NTD2: 5-Nucleotidase (UMP) | H2O + UMP => phosphate + Uridine | cytosol | 3.1.3.5 | (Glutamicibacter_sp._S1_bc1__testmultiplegenomes.RAST.CDS.2727 or Glutamicibacter_sp._S1_bc1__testmultiplegenomes.RAST.CDS.911) or (Glutamicibacter_sp._S1_bc1__testmultiplegenomes.RAST.CDS.2269 or Glutamicibacter_sp._S1_bc1__testmultiplegenomes.RAST.CDS.2479) | -

Genes: Glutamicibacter_sp._S1_bc1__testmultiplegenomes.RAST.CDS.277, Glutamicibacter_sp._S1_bc1__testmultiplegenomes.RAST.CDS.1684, Glutamicibacter_sp._S1_bc1__testmultiplegenomes.RAST.CDS.2716, Glutamicibacter_sp._S1_bc1__testmultiplegenomes.RAST.CDS.3268, Glutamicibacter_sp._S1_bc1__testmultiplegenomes.RAST.CDS.986, Glutamicibacter_sp._S1_bc1__testmultiplegenomes.RAST.CDS.467, Glutamicibacter_sp._S1_bc1__testmultiplegenomes.RAST.CDS.2479, Glutamicibacter_sp._S1_bc1__testmultiplegenomes.RAST.CDS.2269, Glutamicibacter_sp._S1_bc1__testmultiplegenomes.RAST.CDS.2727, Glutamicibacter_sp._S1_bc1__testmultiplegenomes.RAST.CDS.911, Glutamicibacter_sp._S1_bc1__testmultiplegenomes.RAST.CDS.2717, Glutamicibacter_sp._S1_bc1__testmultiplegenomes.RAST.CDS.847